Cardiolipin Biosynthesis CL(i-12:0/14:0/i-19:0/i-24:0) (SMP0676117)

Organism: Rattus norvegicus
Category: Metabolite Pathway / Metabolic
Propagated by homology from SMP0231236

Summary
Cardiolipin (CL) is an important component of the inner mitochondrial membrane where it constitutes about 20% of the total lipid composition. It is essential for the optimal function of numerous enzymes that are involved in mitochondrial energy metabolism (Wikipedia). Cardiolipin biosynthesis occurs mainly in the mitochondria, but there also exists an alternative synthesis route for CDP-diacylglycerol that takes place in the endoplasmic reticulum. This second route may supplement this pathway. All membrane-localized enzymes are coloured dark green in the image. First, dihydroxyacetone phosphate (or glycerone phosphate) from glycolysis is used by the cytosolic enzyme glycerol-3-phosphate dehydrogenase [NAD(+)] to synthesize sn-glycerol 3-phosphate. Second, the mitochondrial outer membrane enzyme glycerol-3-phosphate acyltransferase esterifies an acyl-group to the sn-1 position of sn-glycerol 3-phosphate to form 1-acyl-sn-glycerol 3-phosphate (lysophosphatidic acid or LPA). Third, the enzyme 1-acyl-sn-glycerol-3-phosphate acyltransferase converts LPA into phosphatidic acid (PA or 1,2-diacyl-sn-glycerol 3-phosphate) by esterifying an acyl-group to the sn-2 position of the glycerol backbone. PA is then transferred to the inner mitochondrial membrane to continue cardiolipin synthesis. Fourth, magnesium-dependent phosphatidate cytidylyltransferase catalyzes the conversion of PA into CDP-diacylglycerol. Fifth, CDP-diacylglycerol--glycerol-3-phosphate 3-phosphatidyltransferase synthesizes phosphatidylglycerophosphate (PGP). Sixth, phosphatidylglycerophosphatase and protein-tyrosine phosphatase dephosphorylates PGP to form phosphatidylglycerol (PG). Last, cardiolipin synthase catalyzes the synthesis of cardiolipin by transferring a phosphatidyl group from a second CDP-diacylglycerol to PG. It requires a divalent metal cation cofactor.

References
PMID 15057822, PMID 22673903, PMID 15489334, PMID 15632090